Ubiquinone and other terpenoid-quinone biosynthesis in Nocardiopsis dassonvillei (strain ATCC 23218 / DSM 43111 / IMRU 509 / JCM 7437 / NCTC 10488)
Subsystem of Path2Models BMID000000141947, a genome-scale metabolic model of Nocardiopsis dassonvillei (strain ATCC 23218 / DSM 43111 / IMRU 509 / JCM 7437 / NCTC 10488). It holds 14 reactions and 14 genes.
The model assigns no subsystems; reactions are grouped by the KEGG pathway of their KEGG reaction, so a group may be only a fragment of its pathway. Arrows are two-way because the pipeline did not curate directions.

1. 4-(2-carboxyphenyl)-4-oxobutanoyl-CoA dehydratase (cyclizing), EC 4.1.3.36
   H2O + 1,4-dihydroxy-2-naphthoyl-CoA(4-) <-> H(+) + 4-(2'-carboxyphenyl)-4-oxobutyryl-CoA  (intracellular)
   Genes: Ndas_2567
   KEGG R07263

2. O-Succinylbenzoate:CoA ligase (AMP-forming), EC 6.2.1.26
   diphosphate(3-) + AMP + 4-(2'-carboxyphenyl)-4-oxobutyryl-CoA <-> CoA + 2-succinatobenzoate + ATP  (intracellular)
   Genes: Ndas_2568
   KEGG R04030

3. (1R,6R)-6-hydroxy-2-succinylcyclohexa-2,4-diene-1-carboxylate hydrolyase (2-succinylbenzoate-forming), EC 4.2.1.113
   2-succinatobenzoate + H2O <-> (1R,6R)-2-(3-carboxylatopropanoyl)-6-hydroxycyclohexa-2,4-diene-1-carboxylate  (intracellular)
   Genes: Ndas_0621 or Ndas_2566
   KEGG R04031

4. chorismate hydroxymutase, EC 5.4.4.2, 5.4.99.6
   chorismate(2-) <-> isochorismate(2-)  (intracellular)
   Genes: Ndas_1026 or Ndas_2562
   KEGG R01717

5. 2-succinyl-5-enolpyruvyl-6-hydroxy-3-cyclohexene-1-carboxylate synthase, EC 2.2.1.9
   H(+) + 2-oxoglutarate + isochorismate(2-) <-> CO(2) + 2-succinyl-5-enolpyruvyl-6-hydroxy-3-cyclohexene-1-carboxylate  (intracellular)
   Genes: Ndas_2565
   KEGG R08165

6. all-trans-polyprenyl diphosphate:1,4-dihydroxy-2-naphthoate polyprenyltransferase, EC 2.5.1.74
   1,4-dihydroxy-2-naphthoate + all-trans-Octaprenyl diphosphate <-> diphosphate(3-) + CO(2) + 2-Demethylmenaquinone  (intracellular)
   Genes: Ndas_0643
   KEGG R05617

7. S-adenosyl-L-methione:demethylmenaquinone methyltransferase, EC 2.1.1.163
   H(+) + S-adenosyl-L-homocysteine + Menaquinone <-> S-adenosyl-L-methionine + 2-Demethylmenaquinone  (intracellular)
   Genes: Ndas_5051
   KEGG R04993

8. R06859, EC 2.1.1.163
   H(+) + Phylloquinone + S-adenosyl-L-homocysteine <-> S-adenosyl-L-methionine + demethylphylloquinone  (intracellular)
   Genes: Ndas_5051
   KEGG R06859

9. R06858, EC 2.5.1.-
   1,4-dihydroxy-2-naphthoate + Phytyl diphosphate <-> diphosphate(3-) + CO(2) + demethylphylloquinone  (intracellular)
   Genes: Ndas_0643
   KEGG R06858

10. Polyisopentenylpyrolinate:4-hydroxybenzoate nonaprenyltransferase, EC 2.5.1.-, 2.5.1.39
   H(+) + diphosphate(3-) + 4-Hydroxy-3-polyprenylbenzoate <-> 4-hydroxybenzoate + all-trans-Polyprenyl diphosphate  (intracellular)
   Genes: Ndas_2325
   KEGG R05000

11. all-trans-octaprenyl-diphosphate:4-hydroxybenzoate 3-octaprenyltransferase, EC 2.5.1.-, 2.5.1.39
   4-hydroxybenzoate + all-trans-Octaprenyl diphosphate <-> diphosphate(3-) + 4-hydroxy-3-octaprenylbenzoate  (intracellular)
   Genes: Ndas_2325
   KEGG R05615

12. R08774, EC 2.1.1.201
   S-adenosyl-L-homocysteine + 2-Polyprenyl-3-methyl-6-methoxy-1,4-benzoquinone <-> S-adenosyl-L-methionine + 2-Polyprenyl-6-methoxy-1,4-benzoquinone  (intracellular)
   Genes: Ndas_5051
   KEGG R08774

13. methyltransferase, EC 2.1.1.163, 2.1.1.201
   H(+) + S-adenosyl-L-homocysteine + 2-Octaprenyl-3-methyl-6-methoxy-1,4-benzoquinone <-> S-adenosyl-L-methionine + 6-methoxy-2-octaprenyl-1,4-benzoquinone  (intracellular)
   Genes: Ndas_5051
   KEGG R04990

14. L-tyrosine:2-oxoglutarate aminotransferase, EC 2.6.1.1, 2.6.1.5, 2.6.1.57, 2.6.1.9
   2-oxoglutarate + L-tyrosine zwitterion <-> 3-(4-hydroxyphenyl)pyruvate + L-glutamate  (intracellular)
   Genes: Ndas_0583 or Ndas_3191 or Ndas_3433 or Ndas_4642
   KEGG R00734

Genes: Ndas_2567, Ndas_2568, Ndas_0621, Ndas_2566, Ndas_2565, Ndas_1026, Ndas_2562, Ndas_2325, Ndas_5051, Ndas_0643, Ndas_0583, Ndas_3191, Ndas_3433, Ndas_4642